One subsystem of 2014_06_26_model (marichards/methanococcus), a genome-scale metabolic model of an organism or community that the file does not name: 7 reactions and 3 genes.
The model file names no subsystems; reactions are grouped by the subsystem or pathway that their identifiers have in BiGG, VMH, KEGG or MetaCyc, so a group may be only a fragment of its pathway.

reaction | equation | compartment | EC | gene rule | PMID
GTP 7,8-8,9-dihydrolase | H2O + GTP → Formamidopyrimidine_nucleoside_triphosphate | cytosol | 3.5.4.16 | mmp0034 | -
Formamidopyrimidine nucleoside triphosphate 7,8-8,9-dihydrolase | H2O + Formamidopyrimidine_nucleoside_triphosphate ⇌ H + 2_5-Diaminopyrimidine_nucleoside_triphosphate + Formate | cytosol | 3.5.4.16 | mmp0034 | -
GTP 7,8-8,9-dihydrolase | 2_5-Diaminopyrimidine_nucleoside_triphosphate ⇌ 2_5-Diamino-6-5'-triphosphoryl-3'_4'-trihydroxy-2'-oxopentyl-_amino-4-oxopyrimidine | cytosol | 3.5.4.16 | mmp0034 | -
2-Amino-4-hydroxy-6-(erythro-1,2,3-trihydroxypropyl) | 2_5-Diamino-6-5'-triphosphoryl-3'_4'-trihydroxy-2'-oxopentyl-_amino-4-oxopyrimidine → H2O + 7_8-Dihydroneopterin_3'-triphosphate | cytosol | 3.5.4.16 | mmp0034 | -
NADH:6,7-dihydropteridine oxidoreductase | H + NADH + Dihydrobiopterin ⇌ NAD + Tetrahydrobiopterin | cytosol | 1.5.1.34, 1.6.99.7 | mmp1553 | -
NADPH:6,7-dihydropteridine oxidoreductase | H + NADPH + Dihydrobiopterin ⇌ NADP + Tetrahydrobiopterin | cytosol | 1.5.1.34 | mmp1553 | -
chorismate:L-glutamine aminotransferase | L-Glutamine + Chorismate ⇌ L-Glutamate + ADC | cytosol | 2.6.1.85 | mmp1005 | -

Genes: mmp0034, mmp1553, mmp1005

Subsystem: Folate biosynthesis